biotin biosynthesis I in an organism or community that the file does not name
Subsystem of gapfilled_cpd11461_c0 (C-CoMP-STC/GEM-mit1002), a genome-scale metabolic model of an organism or community that the file does not name. It holds 10 reactions and 7 genes.
The model file names no subsystems; reactions are grouped by the subsystem or pathway that their identifiers have in BiGG, VMH, KEGG or MetaCyc, so a group may be only a fragment of its pathway.

- S-Adenosyl-L-methionine + Malonyl-acyl-carrierprotein- <-> S-Adenosyl-homocysteine + Malonyl-acp-methyl-ester in the cytosol. rxn41452_c0 (EC 2.1.1.197), encoded by 1337.
- Malonyl-acyl-carrierprotein- + Malonyl-acp-methyl-ester <-> CO2 + ACP + 3-Ketoglutaryl-ACP-methyl-ester in the cytosol. 3-oxo-glutaryl-[acp] methyl ester synthase, encoded by 2453 or 1666.
- NADPH + H+ + 3-Ketoglutaryl-ACP-methyl-ester <-> NADP + 3-Hydroxyglutaryl-ACP-methyl-ester in the cytosol. 3-oxo-glutaryl-[acp] methyl ester reductase (EC 1.1.1.100), encoded by 1664.
- 3-Hydroxyglutaryl-ACP-methyl-ester -> H2O + Enoylglutaryl-ACP-methyl-esters in the cytosol. RXN-11477 (EC 4.2.1.59), encoded by 988.
- NADPH + H+ + Enoylglutaryl-ACP-methyl-esters <-> NADP + Glutaryl-ACP-methyl-esters in the cytosol. RXN-11478 (EC 1.3.1.10), encoded by 3377.
- Malonyl-acyl-carrierprotein- + Glutaryl-ACP-methyl-esters -> CO2 + ACP + 3-Ketopimeloyl-ACP-methyl-esters in the cytosol. RXN-11479 (EC 2.3.1.41), encoded by 2453.
- NADPH + H+ + 3-Ketopimeloyl-ACP-methyl-esters <-> NADP + 3-hydroxypimeloyl-ACP-methyl-esters in the cytosol. 3-oxo-pimeloyl-[acp] methyl ester reductase (EC 1.1.1.100), encoded by 1664.
- 3-hydroxypimeloyl-ACP-methyl-esters -> H2O + Enoylpimeloyl-ACP-methyl-esters in the cytosol. RXN-11481 (EC 4.2.1.59), encoded by 988.
- NADPH + H+ + Enoylpimeloyl-ACP-methyl-esters <-> NADP + O-[S-(6-methoxycarbonylhexanoyl)pantetheine-4'-phosphoryl]-L-serine(1-) residue in the cytosol. RXN-11482 (EC 1.3.1.10), encoded by 3377.
- 2 S-Adenosyl-L-methionine + L-Cysteine + Dethiobiotin -> L-Alanine + 2 L-Methionine + BIOT + 2 5'-Deoxyadenosine in the cytosol. biotin synthase (EC 2.8.1.6), encoded by 1335.

Genes: 1664, 3377, 988, 2453, 1666, 1337, 1335